Lactobacillus plantarum strain ATCC 8014 (Tjmoutinho/Lactobacillus): Pyruvate metabolism
Organism: Lactiplantibacillus plantarum
9 reactions and 21 genes.
The model file names no subsystems; reactions are grouped by the subsystem or pathway that their identifiers have in BiGG, VMH, KEGG or MetaCyc, so a group may be only a fragment of its pathway.

1. (R)-Lactate:ferricytochrome-c 2-oxidoreductase (rxn00146_c), EC 1.1.2.4
   2 Cytochrome c3+ + D-Lactate <=> Pyruvate + 2 H+ + 2 Cytochrome c2+  (cytosol)
   Genes: 1590_._602_._peg_._1757 or 1590_._602_._peg_._3027

2. Pyruvate:oxygen 2-oxidoreductase (phosphorylating) (rxn00152_c), EC 1.2.3.3
   O2 + Phosphate + Pyruvate + H+ => CO2 + H2O2 + Acetylphosphate  (cytosol)
   Genes: 1590_._602_._peg_._1738 or 1590_._602_._peg_._1739 or 1590_._602_._peg_._2345 or 1590_._602_._peg_._258 or 1590_._602_._peg_._260 or 1590_._602_._peg_._2879

3. ATP:pyruvate,water phosphotransferase (rxn00147_c), EC 2.7.9.2
   H2O + ATP + Pyruvate => Phosphate + AMP + Phosphoenolpyruvate + 3 H+  (cytosol)
   Genes: 1590_._602_._peg_._1090

4. (R)-Lactate:NAD+ oxidoreductase (rxn00500_c), EC 1.1.1.28
   NAD + D-Lactate <=> NADH + Pyruvate + H+  (cytosol)
   Genes: (1590_._602_._peg_._1757 or 1590_._602_._peg_._3027) or (1590_._602_._peg_._1757 or 1590_._602_._peg_._3027)

5. (S)-Lactate:ferricytochrome-c 2-oxidoreductase (rxn00145_c), EC 1.1.2.3
   2 Cytochrome c3+ + L-Lactate <=> Pyruvate + 2 H+ + 2 Cytochrome c2+  (cytosol)
   Genes: 1590_._602_._peg_._1497 or 1590_._602_._peg_._1944 or 1590_._602_._peg_._2393 or 1590_._602_._peg_._2521 or 1590_._602_._peg_._3131

6. Acetyl-CoA:formate C-acetyltransferase (rxn00157_c), EC 2.3.1.54
   Acetyl-CoA + Formate <=> CoA + Pyruvate  (cytosol)
   Genes: (1590_._602_._peg_._2371 or 1590_._602_._peg_._480) or (1590_._602_._peg_._2373 or 1590_._602_._peg_._479)

7. oxaloacetate carboxy-lyase (pyruvate-forming) (rxn00162_c), EC 1.1.1.38, 1.1.1.40, 4.1.1.112
   Oxaloacetate + H+ => CO2 + Pyruvate  (cytosol)
   Genes: 1590_._602_._peg_._931

8. (S)-malate:NAD+ oxidoreductase (decarboxylating) (rxn00159_c), EC 1.1.1.38, 1.1.1.39
   NAD + L-Malate => NADH + CO2 + Pyruvate  (cytosol)
   Genes: 1590_._602_._peg_._1958

9. (S)-Malate:NADP+ oxidoreductase(oxaloacetate-decarboxylating) (rxn00161_c), EC 1.1.1.40
   NADP + L-Malate => NADPH + CO2 + Pyruvate  (cytosol)
   Genes: 1590_._602_._peg_._1947

Genes: 1590_._602_._peg_._1738, 1590_._602_._peg_._1739, 1590_._602_._peg_._2345, 1590_._602_._peg_._258, 1590_._602_._peg_._260, 1590_._602_._peg_._2879, 1590_._602_._peg_._1757, 1590_._602_._peg_._3027, 1590_._602_._peg_._1090, 1590_._602_._peg_._931, 1590_._602_._peg_._1497, 1590_._602_._peg_._1944, 1590_._602_._peg_._2393, 1590_._602_._peg_._2521, 1590_._602_._peg_._3131, 1590_._602_._peg_._1958, 1590_._602_._peg_._1947, 1590_._602_._peg_._2371, 1590_._602_._peg_._480, 1590_._602_._peg_._2373, 1590_._602_._peg_._479